Lactobacillus fermentum NB-22 (Tjmoutinho/Lactobacillus): Anthocyanin biosynthesis
Organism: Limosilactobacillus fermentum
6 reactions and 1 gene.
The model file names no subsystems; reactions are grouped by the subsystem or pathway that their identifiers have in BiGG, VMH, KEGG or MetaCyc, so a group may be only a fragment of its pathway.

reaction | equation | compartment | EC | gene rule | PMID
rxn07670_c: hydroxycinnamoyl-CoA:anthocyanidin 3,5-diglucoside 5-O-glucoside-6'''-O-hydroxycinnamoyltransferase | 4-Coumaroyl-CoA + Pelargonin <=> CoA + Pelargonidin 3-O-beta-D-glucoside 5-O-(6-coumaroyl-beta-D-glucoside) | cytosol | 2.3.1.153 | 1408443_._3_._peg_._290 | -
rxn07721_c: hydroxycinnamoyl-CoA:anthocyanidin 3,5-diglucoside 5-O-glucoside-6'''-O-hydroxycinnamoyltransferase | Caffeoyl-CoA + Cyanin <=> CoA + Cyanidin 3-glucoside 5-caffeoylglucoside | cytosol | 2.3.1.153 | 1408443_._3_._peg_._290 | -
rxn07734_c: hydroxycinnamoyl-CoA:anthocyanidin 3,5-diglucoside 5-O-glucoside-6'''-O-hydroxycinnamoyltransferase | Caffeoyl-CoA + Delphin <=> CoA + Delphinidin 3-glucoside 5-caffoyl-glucoside | cytosol | 2.3.1.153 | 1408443_._3_._peg_._290 | -
rxn07673_c: hydroxycinnamoyl-CoA:anthocyanidin 3,5-diglucoside 5-O-glucoside-6'''-O-hydroxycinnamoyltransferase | 4-Coumaroyl-CoA + Delphin <=> CoA + Delphinidin 3-O-beta-D-glucoside 5-O-(6-coumaroyl-beta-D-glucoside) | cytosol | 2.3.1.153 | 1408443_._3_._peg_._290 | -
rxn07720_c: hydroxycinnamoyl-CoA:anthocyanidin 3,5-diglucoside 5-O-glucoside-6'''-O-hydroxycinnamoyltransferase | Caffeoyl-CoA + Pelargonin <=> CoA + Pelargonidin 3-glucoside 5-caffeoylglucoside | cytosol | 2.3.1.153 | 1408443_._3_._peg_._290 | -
rxn07672_c: hydroxycinnamoyl-CoA:anthocyanidin 3,5-diglucoside 5-O-glucoside-6'''-O-hydroxycinnamoyltransferase | 4-Coumaroyl-CoA + Cyanin <=> CoA + Cyanidin 3-O-beta-D-glucoside 5-O-(6-coumaroyl-beta-D-glucoside) | cytosol | 2.3.1.153 | 1408443_._3_._peg_._290 | -